Tyrosine metabolism - Lactococcus lactis subsp. lactis KLDS 4.0325
KEGG pathway lld00350
Organism: Lactococcus lactis subsp. lactis KLDS 4.0325 (Prokaryotes > Bacteria > Bacilli > Lactococcus)
The steps and any description are KEGG's general ones. This genome's genes are matched to them by orthology.
Class: Metabolism > Amino acid metabolism

[Reactions]
L-Tyrosine <=> 3-(4-Hydroxyphenyl)pyruvate. L-Tyrosine + 2-Oxoglutarate <=> 3-(4-Hydroxyphenyl)pyruvate + L-Glutamate (R00734, EC 2.6.1.9). Catalysed by histidinol-phosphate aminotransferase: P620_06855.
3,4-Dihydroxyphenylethyleneglycol <=> 3,4-Dihydroxymandelaldehyde. 3,4-Dihydroxyphenylethyleneglycol + NAD+ <=> 3,4-Dihydroxymandelaldehyde + NADH + H+ (R04880, EC 1.1.1.1). Catalysed by acetaldehyde dehydrogenase / alcohol dehydrogenase: P620_12660; alcohol dehydrogenase, propanol-preferring: P620_10220.
